One subsystem of GCA_003479805.1 (dienerlab/2026_strain_course), a genome-scale metabolic model of an organism or community that the file does not name: 3 reactions and 2 genes.

1. ATP:L-glutamate 5-phosphotransferase, EC 2.7.2.11
   ATP + L-Glutamate <-> ADP + L-Glutamyl 5-phosphate  (cytosol)
   Genes: QUHV01000003_1_134

2. L-glutamate-5-semialdehyde:NADP+ 5-oxidoreductase (phosphorylating), EC 1.2.1.41
   H+ + NADPH + L-Glutamyl 5-phosphate -> Phosphate + NADP + L-Glutamate5-semialdehyde  (cytosol)
   Genes: QUHV01000003_1_135

3. (S)-4-Amino-5-oxopentanoate:NADP+ 5-oxidoreductase, EC 1.2.1.41
   NADPH + L-Glutamyl 1-phosphate -> Phosphate + NADP + L-Glutamate1-semialdehyde  (cytosol)
   Genes: QUHV01000003_1_135

Subsystem: L-proline biosynthesis I